Reactions with no subsystem in an organism or community that the file does not name (part 5 of 12)
Subsystem of model_updatedBiggDatabase (BioSystemsUM/bit-analysis), a genome-scale metabolic model of an organism or community that the file does not name. It holds 1500 reactions and 1004 genes.

485. h c+nadph c+3oddccoa c⇌nadp c+R 3hcddec5ecoa c (RHACOAR121d5__cytop)
   h c H+ + nadph c Nicotinamide adenine dinucleotide phosphate - reduced + 3oddccoa c 3 oxo 5Z dodedecenyl CoA <-> nadp c Nicotinamide adenine dinucleotide phosphate + R 3hcddec5ecoa c (R)-Hydroxydodecanoyl-5-en-CoA  (cytosol)
   Genes: NP_216457 or NP_217373 or NP_218047 or NP_215201 or NP_218076 or NP_218066 or YP_177905 or NP_215283 or NP_214662 or NP_217266 or NP_216518

486. 3hcddec5ecoa c⇌h2o c+dde2coa c (RECOAH22__cytop)
   R 3hcddec5ecoa c (R)-Hydroxydodecanoyl-5-en-CoA <-> dde2coa c Trans cis dodedeca 2 5 dienoyl CoA + h2o c H2O H2O  (cytosol)
   Genes: NP_214644

487. h c+nadph c+14m3opACP c⇌nadp c+14m3hpACP c (14M3OP__cytop)
   h c H+ + nadph c Nicotinamide adenine dinucleotide phosphate - reduced + 14m3opACP c 14-methyl-3-oxo-pentadecanoyl-ACP <-> nadp c Nicotinamide adenine dinucleotide phosphate + 14m3hpACP c 14-methyl-3-hydroxy-pentadecanoyl-ACP  (cytosol)
   Genes: NP_215279 or NP_216457 or NP_217373 or NP_215442 or NP_218047 or NP_215201 or NP_218076 or NP_218066 or YP_177905 or NP_215283 or NP_217266 or NP_216518

488. lys L c+nadph c+o2 c⇌h2o c+nadp c+n6hlys c (MBTG__cytop)
   nadph c Nicotinamide adenine dinucleotide phosphate - reduced + lys L c L-Lysine + o2 c O2 O2 <-> nadp c Nicotinamide adenine dinucleotide phosphate + n6hlys c N6-Hydroxy-L-lysine + h2o c H2O H2O  (cytosol)
   Genes: NP_216894

489. acac c+h c+nadh c+thr L c+salc c+n6hlysmal c+n6hlys c→6.0h2o c+nad c+mcbtt c (MBTA1__cytop)
   thr L c L-Threonine + h c H+ + nadh c Nicotinamide adenine dinucleotide - reduced + n6hlysmal c N6-Hydroxy-L-lysine coupled to malonyl group + acac c Acetoacetate + n6hlys c N6-Hydroxy-L-lysine + salc c Salicylate -> nad c Nicotinamide adenine dinucleotide + 6 h2o c H2O H2O + mcbtt c Mycobactin T  (cytosol)
   Genes: NP_216900 and NP_216893 and NP_216895 and NP_216897 and NP_216898 and NP_216896 and NP_216899

490. nad c+hchol c→h c+nadh c+ochol c (CYP2__cytop)
   nad c Nicotinamide adenine dinucleotide + hchol c 26-Hydroxycholest-4-en-3-one -> h c H+ + nadh c Nicotinamide adenine dinucleotide - reduced + ochol c 26-Oxocholest-4-en-3-one  (cytosol)
   Genes: NP_218062 or NP_218035

491. h c+indpyr c⇌co2 c+id3acald c (INDPYRD__cytop), EC 4.1.1.74, 4.1.1.43
   indpyr c Indolepyruvate C11H8NO3 + h c H+ <-> co2 c CO2 CO2 + id3acald c Indole 3 acetaldehyde C10H9NO  (cytosol)
   Genes: NP_215368

492. 2.0h c+2.0h2o c+sucarg c→co2 c+2.0nh4 c+sucorn c (SADH__cytop), EC 3.5.3.23
   2 h c H+ + sucarg c N2-Succinyl-L-arginine + 2 h2o c H2O H2O -> sucorn c N2-Succinyl-L-ornithine + co2 c CO2 CO2 + 2 nh4 c Ammonium  (cytosol)
   Genes: NP_217846

493. atp c+nh4 c+uaaGgla c→adp c+h c+pi c+uaaGgtla c (GLNSP2__cytop), EC 6.3.1.2
   uaaGgla c Undecaprenyl-diphospho-N-acetylmuramoyl-(N-acetylglucosamine)-L-alanyl-gamma-D-glutamyl-L-lysyl-D-alanyl-D-alanine + atp c ATP C10H12N5O13P3 + nh4 c Ammonium -> pi c Phosphate + adp c ADP C10H12N5O10P2 + h c H+ + uaaGgtla c Undecaprenyl-diphospho-N-acetylmuramoyl-(N-acetylglucosamine)-L-alanyl-D-isoglutaminyl-L-lysyl-D-alanyl-D-alanine  (cytosol)
   Genes: NP_216738 and NP_216736 and NP_216394 and NP_217376

494. 3.0h c+mmcoa S c+2.0nadph c+arach c→co2 c+coa c+h2o c+2.0nadp c+mbhn c (FASm220__cytop)
   3 h c H+ + 2 nadph c Nicotinamide adenine dinucleotide phosphate - reduced + mmcoa S c (S)-Methylmalonyl-CoA + arach c Arachidic acid -> co2 c CO2 CO2 + 2 nadp c Nicotinamide adenine dinucleotide phosphate + mbhn c Methyl behenic acid + h2o c H2O H2O + coa c Coenzyme A  (cytosol)
   Genes: NP_217456

495. coa c+fad c+nad c+decoa c→accoa c+fadh2 c+nadh c+occoa c (FAD_10__cytop)
   fad c Flavin adenine dinucleotide oxidized + nad c Nicotinamide adenine dinucleotide + decoa c 1-decanoyl-CoA + coa c Coenzyme A -> accoa c Acetyl-CoA + nadh c Nicotinamide adenine dinucleotide - reduced + occoa c Octanoyl-CoA (n-C8:0CoA) + fadh2 c Flavin adenine dinucleotide reduced  (cytosol)
   Genes: NP_214982 and NP_218063 and NP_218080

496. h c+nadh c+4oxptcoa c→nad c+4hptcoa c (4OXPTCOADHx__cytop)
   h c H+ + nadh c Nicotinamide adenine dinucleotide - reduced + 4oxptcoa c 4 Oxopentanoyl CoA -> nad c Nicotinamide adenine dinucleotide + 4hptcoa c 4 Hydroxypentanoyl CoA  (cytosol)
   Genes: NP_216457 or NP_217373 or NP_215442 or NP_215201 or NP_218076 or YP_177905

497. nad c+3hnonacoa c→h c+nadh c+3ononacoa c (HACD11i__cytop)
   nad c Nicotinamide adenine dinucleotide + 3hnonacoa c 3 Hydroxynonanoyl CoA -> 3ononacoa c 3 Oxononanoyl CoA + h c H+ + nadh c Nicotinamide adenine dinucleotide - reduced  (cytosol)
   Genes: NP_216457 or NP_215283 or NP_216518

498. h c+nadph c+3ononacoa c⇌nadp c+R 3hnonacoa c (RHACOAR90__cytop)
   3ononacoa c 3 Oxononanoyl CoA + h c H+ + nadph c Nicotinamide adenine dinucleotide phosphate - reduced <-> nadp c Nicotinamide adenine dinucleotide phosphate + R 3hnonacoa c 3 Hydroxynonanoyl CoA  (cytosol)
   Genes: NP_216457 or NP_217373 or NP_218047 or NP_215201 or NP_218076 or NP_218066 or YP_177905 or NP_215283 or NP_214662 or NP_217266 or NP_216518

499. 3hnonacoa c⇌h2o c+nona2coa c (RECOAH10__cytop)
   R 3hnonacoa c 3 Hydroxynonanoyl CoA <-> nona2coa c Nona 2 enoyl CoA + h2o c H2O H2O  (cytosol)
   Genes: NP_214644

500. h c+nadph c+3opbcoa c⇌nadp c+R 3hpbcoa c (RHACOARP40__cytop)
   h c H+ + nadph c Nicotinamide adenine dinucleotide phosphate - reduced + 3opbcoa c 3 Oxophenylbutanoyl CoA <-> nadp c Nicotinamide adenine dinucleotide phosphate + R 3hpbcoa c 3 Hydroxyphenylbutanoyl CoA  (cytosol)
   Genes: NP_216457 or NP_217373 or NP_218047 or NP_215201 or NP_218076 or NP_218066 or YP_177905 or NP_215283 or NP_214662 or NP_217266 or NP_216518

501. 3hpbcoa c⇌h2o c+pb2coa c (RECOAH17__cytop)
   R 3hpbcoa c 3 Hydroxyphenylbutanoyl CoA <-> h2o c H2O H2O + pb2coa c 4 Phenyl but 2 enoyl CoA  (cytosol)
   Genes: NP_214644

502. 3opalmACP c+h c+nadph c⇌3hpalmACP c+nadp c (3OAR160__cytop), EC 1.1.1.100, 2.3.1.86, 2.3.1.85
   h c H+ + nadph c Nicotinamide adenine dinucleotide phosphate - reduced + 3opalmACP c 3-Oxohexadecanoyl-[acyl-carrier protein] <-> 3hpalmACP c R-3-hydroxypalmitoyl-[acyl-carrier protein] + nadp c Nicotinamide adenine dinucleotide phosphate  (cytosol)
   Genes: NP_215279 or NP_217373 or NP_215442 or NP_218047 or NP_216060 or NP_215201 or YP_177905 or NP_215283 or NP_217573 or NP_214998 or NP_216457 or NP_215366 or NP_216381 or NP_218065 or NP_218076 or NP_218066 or NP_215566 or NP_215761 or NP_214662 or NP_217266 or NP_216518

503. h c+nadph c+3ophxacoa c⇌nadp c+R 3hphxacoa c (RHACOARP60__cytop)
   h c H+ + nadph c Nicotinamide adenine dinucleotide phosphate - reduced + 3ophxacoa c 3 Oxophenylhexanoyl CoA <-> R 3hphxacoa c 3 Hydroxyphenylhexanoyl CoA + nadp c Nicotinamide adenine dinucleotide phosphate  (cytosol)
   Genes: NP_216457 or NP_217373 or NP_218047 or NP_215201 or NP_218076 or NP_218066 or YP_177905 or NP_215283 or NP_214662 or NP_217266 or NP_216518

504. 3hphxacoa c⇌h2o c+phxa2coa c (RECOAH15__cytop)
   R 3hphxacoa c 3 Hydroxyphenylhexanoyl CoA <-> h2o c H2O H2O + phxa2coa c Phenyl hexa 2 enoyl CoA  (cytosol)
   Genes: NP_214644

505. arab L c+h c+nadph c⇌nadp c+abt L c (ARABRr__cytop), EC 1.1.1.2, 1.1.1.21
   h c H+ + nadph c Nicotinamide adenine dinucleotide phosphate - reduced + arab L c L-Arabinose <-> abt L c L Arabinitol C5H12O5 + nadp c Nicotinamide adenine dinucleotide phosphate  (cytosol)
   Genes: NP_217487

506. gal c+h c+nadph c⇌nadp c+galt c (GALOR__cytop), EC 1.1.1.21
   h c H+ + nadph c Nicotinamide adenine dinucleotide phosphate - reduced + gal c D-Galactose <-> nadp c Nicotinamide adenine dinucleotide phosphate + galt c Galactitol  (cytosol)
   Genes: NP_217487

507. 3odcoa c+h c+nadph c⇌nadp c+R 3hdcoa c (RHACOAR100__cytop), EC 1.1.1.36
   h c H+ + nadph c Nicotinamide adenine dinucleotide phosphate - reduced + 3odcoa c 3-Oxodecanoyl-CoA <-> R 3hdcoa c (R)-Hydroxydecanoyl-CoA + nadp c Nicotinamide adenine dinucleotide phosphate  (cytosol)
   Genes: NP_216457 or NP_217373 or NP_218047 or NP_215201 or NP_218076 or NP_218066 or YP_177905 or NP_215283 or NP_214662 or NP_217266 or NP_216518

508. h c+nadph c+5m3hhACP c⇌nadp c+5m3hACP c (5MET3OH__cytop)
   h c H+ + nadph c Nicotinamide adenine dinucleotide phosphate - reduced + 5m3hhACP c 5-methyl-3-oxo-hexanoyl-ACP <-> nadp c Nicotinamide adenine dinucleotide phosphate + 5m3hACP c 5-methyl-3-hydroxy-hexanoyl-ACP  (cytosol)
   Genes: NP_215279 or NP_216457 or NP_217373 or NP_215442 or NP_218047 or NP_215201 or NP_218076 or NP_218066 or YP_177905 or NP_215283 or NP_217266 or NP_216518

509. h c+nadph c+12m3otACP c⇌nadp c+12mdhtACP c (12M3OXOT__cytop)
   12m3otACP c 12-methyl-3-oxo-tridecanoyl-ACP + h c H+ + nadph c Nicotinamide adenine dinucleotide phosphate - reduced <-> 12mdhtACP c 12-methyl-3-hydroxy-tridecanoyl-ACP + nadp c Nicotinamide adenine dinucleotide phosphate  (cytosol)
   Genes: NP_215279 or NP_216457 or NP_217373 or NP_215442 or NP_218047 or NP_215201 or NP_218076 or NP_218066 or YP_177905 or NP_215283 or NP_217266 or NP_216518

510. nad c+nadph c⇌nadh c+nadp c (NADTRHD_copy1__cytop), EC 1.6.1.1, 1.6.1.2, 1.6.1.3
   nadph c Nicotinamide adenine dinucleotide phosphate - reduced + nad c Nicotinamide adenine dinucleotide <-> nadh c Nicotinamide adenine dinucleotide - reduced + nadp c Nicotinamide adenine dinucleotide phosphate  (cytosol)
   Genes: NP_217229

511. nad c+bzalc c⇌h c+nadh c+bzal c (BZALDH__cytop), EC 1.1.1.1, 1.1.1.21, 1.1.1.90
   bzalc c Benzyl alcohol + nad c Nicotinamide adenine dinucleotide <-> h c H+ + nadh c Nicotinamide adenine dinucleotide - reduced + bzal c Benzaldehyde  (cytosol)
   Genes: NP_218243

512. 25dkglcn c+h c+nadph c→2dhguln c+nadp c (DKGLCNR1__cytop)
   25dkglcn c 2,5-diketo-D-gluconate + h c H+ + nadph c Nicotinamide adenine dinucleotide phosphate - reduced -> nadp c Nicotinamide adenine dinucleotide phosphate + 2dhguln c 2-Dehydro-L-gulonate  (cytosol)
   Genes: NP_217487

513. h c+nadph c+3o6athcoa c⇌nadp c+R 3h6athcoa c (RHACOART60__cytop)
   3o6athcoa c 3 Oxo 6 acetylthiohexanoyl CoA + h c H+ + nadph c Nicotinamide adenine dinucleotide phosphate - reduced <-> nadp c Nicotinamide adenine dinucleotide phosphate + R 3h6athcoa c 3 Hydroxy 6 acetylthiohexanoyl CoA  (cytosol)
   Genes: NP_216457 or NP_217373 or NP_218047 or NP_215201 or NP_218076 or NP_218066 or YP_177905 or NP_215283 or NP_214662 or NP_217266 or NP_216518

514. 3h6athcoa c⇌h2o c+6ath2coa c (RECOAH19__cytop)
   R 3h6athcoa c 3 Hydroxy 6 acetylthiohexanoyl CoA <-> 6ath2coa c 6 acetylthiohex 2 enoyl CoA + h2o c H2O H2O  (cytosol)
   Genes: NP_214644

515. aspsa c+nadp c+pi c⇌4pasp c+h c+nadph c (ASAD__cytop), EC 1.2.1.11
   pi c Phosphate + nadp c Nicotinamide adenine dinucleotide phosphate + aspsa c L-Aspartate 4-semialdehyde <-> 4pasp c 4-Phospho-L-aspartate + h c H+ + nadph c Nicotinamide adenine dinucleotide phosphate - reduced  (cytosol)
   Genes: NP_218225

516. asp L c+atp c⇌4pasp c+adp c (ASPK__cytop), EC 2.7.2.4
   asp L c L-Aspartate + atp c ATP C10H12N5O13P3 <-> 4pasp c 4-Phospho-L-aspartate + adp c ADP C10H12N5O10P2  (cytosol)
   Genes: NP_218226

517. ctp c+h c+pa160190 c→ppi c+cdpc16c19g c (DASYN160190__cytop)
   h c H+ + ctp c CTP C9H12N3O14P3 + pa160190 c 1,2-sn-glycerol 3-phosphate -> ppi c Diphosphate + cdpc16c19g c Cdp diacylglycerol (C16:0, C19:0)  (cytosol)
   Genes: NP_217397

518. inost c+cdpc16c19g c→cmp c+h c+ptd1ino160190 c (CDPPT160190__cytop)
   cdpc16c19g c Cdp diacylglycerol (C16:0, C19:0) + inost c Myo-Inositol -> h c H+ + cmp c CMP C9H12N3O8P + ptd1ino160190 c Phosphatidyl 1D myo inositol (C16:0, C19:0)  (cytosol)
   Genes: YP_177894

519. h c+phe L c→co2 c+peamn c (PHYCBOXL__cytop), EC 4.1.1.28, 4.1.1.53
   h c H+ + phe L c L-Phenylalanine -> peamn c Phenethylamine + co2 c CO2 CO2  (cytosol)
   Genes: YP_177889

520. h2o c+o2 c+peamn c→h2o2 c+nh4 c+pacald c (PEAMNO__cytop), EC 1.4.3.4, 1.4.3.6, 1.4.3.21, 1.4.3.22
   peamn c Phenethylamine + h2o c H2O H2O + o2 c O2 O2 -> h2o2 c Hydrogen peroxide + pacald c Phenylacetaldehyde + nh4 c Ammonium  (cytosol)
   Genes: NP_217686

521. atp c+nh4 c+uaagmda c→adp c+h c+pi c+uaagtmda c (GLNSP3__cytop), EC 6.3.1.2
   uaagmda c Undecaprenyl-diphospho-N-acetylmuramoyl-(N-acetylglucosamine)-L-ala-D-glu-meso-2,6-diaminopimeloyl-D-ala-D-ala + atp c ATP C10H12N5O13P3 + nh4 c Ammonium -> pi c Phosphate + adp c ADP C10H12N5O10P2 + h c H+ + uaagtmda c Undecaprenyl-diphospho-N-acetylmuramoyl-(N-acetylglucosamine)-L-alanyl-D-glutaminyl-meso-2,6-diaminopimeloyl-D-alanyl-D-alanine  (cytosol)
   Genes: NP_216738 and NP_216736 and NP_216394 and NP_217376

522. butACP c+h c+malACP c→3ohexACP c+ACP c+co2 c (3OAS60__cytop), EC 2.3.1.86
   h c H+ + malACP c Malonyl-[acyl-carrier protein] + butACP c Butyryl-ACP (n-C4:0ACP) -> 3ohexACP c 3-Oxohexanoyl-[acyl-carrier protein] + co2 c CO2 CO2 + ACP c Acyl carrier protein  (cytosol)
   Genes: NP_215696

523. 3ohexACP c+h c+nadph c⇌3hhexACP c+nadp c (3OAR60__cytop), EC 1.1.1.100, 2.3.1.86, 2.3.1.85
   3ohexACP c 3-Oxohexanoyl-[acyl-carrier protein] + h c H+ + nadph c Nicotinamide adenine dinucleotide phosphate - reduced <-> nadp c Nicotinamide adenine dinucleotide phosphate + 3hhexACP c (R)-3-Hydroxyhexanoyl-[acyl-carrier protein]  (cytosol)
   Genes: NP_215279 or NP_217373 or NP_215442 or NP_218047 or NP_216060 or NP_215201 or YP_177905 or NP_215283 or NP_217573 or NP_214998 or NP_216457 or NP_215366 or NP_216381 or NP_218065 or NP_218076 or NP_218066 or NP_215566 or NP_215761 or NP_214662 or NP_217266 or NP_216518

524. 2ahbut c+h c+nadph c⇌23dhmp c+nadp c (KARA2__cytop), EC 1.1.1.86
   h c H+ + nadph c Nicotinamide adenine dinucleotide phosphate - reduced + 2ahbut c (S)-2-Aceto-2-hydroxybutanoate <-> 23dhmp c (R)-2,3-Dihydroxy-3-methylpentanoate + nadp c Nicotinamide adenine dinucleotide phosphate  (cytosol)
   Genes: NP_217517

525. 23dhmp c→3mop c+h2o c (DHAD2__cytop), EC 4.2.1.9
   23dhmp c (R)-2,3-Dihydroxy-3-methylpentanoate -> 3mop c (S)-3-Methyl-2-oxopentanoate + h2o c H2O H2O  (cytosol)
   Genes: NP_214703

526. 3mop c+trp L c⇌ile L c+indpyr c (aratry2__cytop)
   trp L c L-Tryptophan + 3mop c (S)-3-Methyl-2-oxopentanoate <-> indpyr c Indolepyruvate C11H8NO3 + ile L c L-Isoleucine  (cytosol)
   Genes: NP_215694

527. 3mop c+tyr L c⇌34hpp c+ile L c (aratyr2__cytop)
   tyr L c L-Tyrosine + 3mop c (S)-3-Methyl-2-oxopentanoate <-> ile L c L-Isoleucine + 34hpp c 3-(4-Hydroxyphenyl)pyruvate  (cytosol)
   Genes: NP_215694

528. 34hpp c+4r5au c+2.0amet c+h2o c→2.0dad 5 c+2.0met L c+nh4 c+oxa c+ddhrb c (DMHDRFS_1__cytop)
   4r5au c 4-(1-D-Ribitylamino)-5-aminouracil + 34hpp c 3-(4-Hydroxyphenyl)pyruvate + 2 amet c S-Adenosyl-L-methionine + h2o c H2O H2O -> oxa c Oxalate + ddhrb c 7,8-didemethyl-8-hydroxy-5-deazariboflavin + 2 met L c L-Methionine + nh4 c Ammonium + 2 dad 5 c 5'-Deoxyadenosine  (cytosol)
   Genes: NP_215689

529. ddhrb c+lppg c→gmp c+h c+f420 0 c (LPFPLT__cytop), EC 2.7.8.28
   lppg c Lactyl-(2)-diphospho-(5')-guanosine + ddhrb c 7,8-didemethyl-8-hydroxy-5-deazariboflavin -> h c H+ + gmp c GMP C10H12N5O8P + f420 0 c Coenzyme ferredoxin 420-0  (cytosol)
   Genes: NP_217778 and NP_217779

530. glu L c+gtp c+f420 0 c→gdp c+h c+pi c+f420 1 c (GF4GL_0__cytop), EC 6.3.2.31
   glu L c L-Glutamate + f420 0 c Coenzyme ferredoxin 420-0 + gtp c GTP C10H12N5O14P3 -> pi c Phosphate + gdp c GDP C10H12N5O11P2 + h c H+ + f420 1 c Coenzyme ferredoxin 420-1  (cytosol)
   Genes: NP_217778

531. atp c+gly c+pram c⇌adp c+gar c+h c+pi c (PRAGSr__cytop), EC 6.3.4.13
   gly c Glycine + pram c 5-Phospho-beta-D-ribosylamine + atp c ATP C10H12N5O13P3 <-> pi c Phosphate + adp c ADP C10H12N5O10P2 + h c H+ + gar c N1-(5-Phospho-D-ribosyl)glycinamide  (cytosol)
   Genes: NP_215286

532. h c+hdeACP c+malACP c→3ocvac11eACP c+ACP c+co2 c (3OAS181__cytop), EC 2.3.1.179
   hdeACP c Cis-hexadec-9-enoyl-[acyl-carrier protein] (n-C16:1) + h c H+ + malACP c Malonyl-[acyl-carrier protein] -> co2 c CO2 CO2 + ACP c Acyl carrier protein + 3ocvac11eACP c 3-oxo-cis-vacc-11-enoyl-[acyl-carrier protein]  (cytosol)
   Genes: NP_215696

533. 3ocvac11eACP c+h c+nadph c→3hcvac11eACP c+nadp c (3OAR181__cytop), EC 1.1.1.100
   h c H+ + nadph c Nicotinamide adenine dinucleotide phosphate - reduced + 3ocvac11eACP c 3-oxo-cis-vacc-11-enoyl-[acyl-carrier protein] -> 3hcvac11eACP c (R)-3-hydroxy-cis-vacc-11-enoyl-[acyl-carrier protein] + nadp c Nicotinamide adenine dinucleotide phosphate  (cytosol)
   Genes: NP_215279 or NP_217373 or NP_215442 or NP_218047 or NP_215201 or YP_177905 or NP_215283 or NP_217573 or NP_214998 or NP_216457 or NP_215366 or NP_218065 or NP_218076 or NP_218066 or NP_214662 or NP_217266 or NP_216518

534. 3dhsk c+h c+nadph c⇌nadp c+skm c (SHK3Dr__cytop), EC 1.1.1.282, 1.1.1.25
   3dhsk c 3-Dehydroshikimate + h c H+ + nadph c Nicotinamide adenine dinucleotide phosphate - reduced <-> nadp c Nicotinamide adenine dinucleotide phosphate + skm c Shikimate  (cytosol)
   Genes: NP_217068

535. dhf c+h c+nadph c⇌nadp c+thf c (DHFR__cytop), EC 1.5.1.3
   h c H+ + nadph c Nicotinamide adenine dinucleotide phosphate - reduced + dhf c 7,8-Dihydrofolate <-> nadp c Nicotinamide adenine dinucleotide phosphate + thf c 5,6,7,8-Tetrahydrofolate  (cytosol)
   Genes: NP_217373 or NP_215442 or NP_218047 or NP_215201 or YP_177905 or NP_215283 or NP_216457 or NP_217279 or NP_218065 or NP_218076 or NP_218066 or NP_217266 or NP_216518

536. h c+nadph c+3odd6coa c⇌nadp c+R 3hdd6coa c (RHACOAR121d6__cytop)
   h c H+ + nadph c Nicotinamide adenine dinucleotide phosphate - reduced + 3odd6coa c 3 oxo 6Z dodedecenyl CoA <-> nadp c Nicotinamide adenine dinucleotide phosphate + R 3hdd6coa c 3 hydroxy 6Z dodedecenyl CoA  (cytosol)
   Genes: NP_216457 or NP_217373 or NP_218047 or NP_215201 or NP_218076 or NP_218066 or YP_177905 or NP_215283 or NP_214662 or NP_217266 or NP_216518

537. 3hdd6coa c⇌h2o c+dd6 2 coa c (RECOAH25__cytop)
   R 3hdd6coa c 3 hydroxy 6Z dodedecenyl CoA <-> dd6 2 coa c Trans cis dodedec 2 6 dienoyl CoA + h2o c H2O H2O  (cytosol)
   Genes: NP_214644

538. h c+nadph c+3ophpcoa c⇌nadp c+R 3hphpcoa c (RHACOARP70__cytop)
   h c H+ + nadph c Nicotinamide adenine dinucleotide phosphate - reduced + 3ophpcoa c 3 Oxophenylheptanoyl CoA <-> nadp c Nicotinamide adenine dinucleotide phosphate + R 3hphpcoa c 3 Hydroxyphenylheptanoyl CoA  (cytosol)
   Genes: NP_216457 or NP_217373 or NP_218047 or NP_215201 or NP_218076 or NP_218066 or YP_177905 or NP_215283 or NP_214662 or NP_217266 or NP_216518

539. 3hphpcoa c⇌h2o c+php2coa c (RECOAH14__cytop)
   R 3hphpcoa c 3 Hydroxyphenylheptanoyl CoA <-> php2coa c Phenyl hepta 2 enoyl CoA + h2o c H2O H2O  (cytosol)
   Genes: NP_214644

540. nadph c+o2 c+4hoxpacd c⇌nadp c+hmn4 c (FBFM3__cytop)
   nadph c Nicotinamide adenine dinucleotide phosphate - reduced + 4hoxpacd c 4-Hydroxyphenylacetaldehyde + o2 c O2 O2 <-> nadp c Nicotinamide adenine dinucleotide phosphate + hmn4 c S)-4-Hydroxymandelonitrile  (cytosol)
   Genes: NP_215909 or NP_215407 or NP_217565 or NP_215079 or NP_217599 or NP_218371

541. h c+nadph c+7me3oxoacp c⇌nadp c+7m3hoACP c (7M3ODO__cytop)
   h c H+ + nadph c Nicotinamide adenine dinucleotide phosphate - reduced + 7me3oxoacp c 7-methyl-3-oxo-octanoyl-ACP <-> 7m3hoACP c 7-methyl-3-hydroxy-octanoyl-ACP + nadp c Nicotinamide adenine dinucleotide phosphate  (cytosol)
   Genes: NP_215279 or NP_216457 or NP_217373 or NP_215442 or NP_218047 or NP_215201 or NP_218076 or NP_218066 or YP_177905 or NP_215283 or NP_217266 or NP_216518

542. 3odecACP c+h c+nadph c⇌3hdecACP c+nadp c (3OAR100__cytop), EC 1.1.1.100, 2.3.1.86, 2.3.1.85
   h c H+ + nadph c Nicotinamide adenine dinucleotide phosphate - reduced + 3odecACP c 3-Oxodecanoyl-[acyl-carrier protein] <-> nadp c Nicotinamide adenine dinucleotide phosphate + 3hdecACP c (R)-3-Hydroxydecanoyl-[acyl-carrier protein]  (cytosol)
   Genes: NP_215279 or NP_217373 or NP_215442 or NP_218047 or NP_216060 or NP_215201 or YP_177905 or NP_215283 or NP_217573 or NP_214998 or NP_216457 or NP_215366 or NP_216381 or NP_218065 or NP_218076 or NP_218066 or NP_215566 or NP_215761 or NP_214662 or NP_217266 or NP_216518

543. h c+nadp c+fdxrd c→nadph c+fdxox c (FPRA__cytop)
   h c H+ + nadp c Nicotinamide adenine dinucleotide phosphate + fdxrd c Reduced ferredoxin -> nadph c Nicotinamide adenine dinucleotide phosphate - reduced + fdxox c Oxidized ferredoxin  (cytosol)
   Genes: NP_217622 or NP_215401

544. h2o c+2.0fdxox c+co c⇌co2 c+2.0h c+2.0fdxrd c (COCO2__cytop)
   co c Carbon monoxide + 2 fdxox c Oxidized ferredoxin + h2o c H2O H2O <-> 2 h c H+ + co2 c CO2 CO2 + 2 fdxrd c Reduced ferredoxin  (cytosol)
   Genes: NP_214889 and NP_214887 and NP_214888

545. co2 c+h c+succoa c+2.0fdxrd c⇌akg c+coa c+2.0fdxox c (KGD2__cytop)
   h c H+ + co2 c CO2 CO2 + succoa c Succinyl-CoA + 2 fdxrd c Reduced ferredoxin <-> akg c 2-Oxoglutarate + 2 fdxox c Oxidized ferredoxin + coa c Coenzyme A  (cytosol)
   Genes: (NP_216971 and NP_216970) or NP_215764

546. akg c+o2 c+taur c→aacald c+co2 c+h c+so3 c+succ c (TAUDO__cytop), EC 1.14.11.17
   akg c 2-Oxoglutarate + taur c Taurine C2H7NO3S + o2 c O2 O2 -> h c H+ + co2 c CO2 CO2 + succ c Succinate + so3 c Sulfite + aacald c Aminoacetaldehyde  (cytosol)
   Genes: NP_217923

547. 2.0atp c+h c→ap4a c+ppi c (AP4AS__cytop)
   h c H+ + 2 atp c ATP C10H12N5O13P3 -> ppi c Diphosphate + ap4a c P1,P4-Bis(5'-adenosyl) tetraphosphate  (cytosol)
   Genes: NP_218115

548. csn c+h c+h2o c→nh4 c+ura c (CSND__cytop), EC 3.5.4.1
   h c H+ + csn c Cytosine + h2o c H2O H2O -> ura c Uracil + nh4 c Ammonium  (cytosol)
   Genes: NP_218269

549. h2o c+iad c⇌nh4 c+ind3ac c (AMID3__cytop), EC 3.5.1.4
   iad_c_Indole 3 acetamide C10H10N2O + h2o c H2O H2O <-> ind3ac c Indole 3 acetate C10H8NO2 + nh4 c Ammonium  (cytosol)
   Genes: NP_214994

550. h2o c+4gudbd c⇌nh4 c+4gudbutn c (AMID__cytop), EC 3.5.1.4
   4gudbd_c_4 Guanidinobutanamide C5H13N4O + h2o c H2O H2O <-> 4gudbutn_c_4 Guanidinobutanoate C5H11N3O2 + nh4 c Ammonium  (cytosol)
   Genes: NP_217527 or NP_214994

551. 3.0h c+h2o c+allphn c⇌2.0co2 c+2.0nh4 c (ALPHNH__cytop), EC 3.5.1.54
   3 h c H+ + allphn_c_Allophanate C2H3N2O3 + h2o c H2O H2O <-> 2 co2 c CO2 CO2 + 2 nh4 c Ammonium  (cytosol)
   Genes: (NP_214778 and NP_214777) or NP_214778

552. atp c+nh4 c+utp c→adp c+ctp c+2.0h c+pi c (CTPS1__cytop), EC 6.3.4.2
   utp c UTP C9H11N2O15P3 + atp c ATP C10H12N5O13P3 + nh4 c Ammonium -> pi c Phosphate + adp c ADP C10H12N5O10P2 + 2 h c H+ + ctp c CTP C9H12N3O14P3  (cytosol)
   Genes: NP_216215

553. ctp c+h c+pa140 c→cdpdtdecg c+ppi c (DASYN140__cytop), EC 2.7.7.41
   h c H+ + ctp c CTP C9H12N3O14P3 + pa140 c 1,2-ditetradecanoyl-sn-glycerol 3-phosphate -> cdpdtdecg c CDP-1,2-ditetradecanoylglycerol + ppi c Diphosphate  (cytosol)
   Genes: NP_217353

554. ctp c+h2o c→cmp c+h c+ppi c (NTPP4__cytop), EC 3.6.1.8, 3.6.1.9, 3.6.1.65
   ctp c CTP C9H12N3O14P3 + h2o c H2O H2O -> h c H+ + cmp c CMP C9H12N3O8P + ppi c Diphosphate  (cytosol)
   Genes: NP_215676

555. 3.0h c+mmcoa S c+2.0nadph c+m1ocdca c→co2 c+coa c+h2o c+2.0nadp c+dmarach c (FASm1801__cytop)
   3 h c H+ + 2 nadph c Nicotinamide adenine dinucleotide phosphate - reduced + mmcoa S c (S)-Methylmalonyl-CoA + m1ocdca c Methyl octadecanoate -> co2 c CO2 CO2 + 2 nadp c Nicotinamide adenine dinucleotide phosphate + dmarach c Di-methyl arachic acid + h2o c H2O H2O + coa c Coenzyme A  (cytosol)
   Genes: (NP_216179 and NP_216178) or NP_216178

556. coa c+fad c+nad c+tetscoa c→accoa c+fadh2 c+nadh c+doscoa c (FAD_3__cytop)
   fad c Flavin adenine dinucleotide oxidized + tetscoa c Tetsanoyl-CoA + nad c Nicotinamide adenine dinucleotide + coa c Coenzyme A -> accoa c Acetyl-CoA + nadh c Nicotinamide adenine dinucleotide - reduced + doscoa c Docosanoyl-CoA + fadh2 c Flavin adenine dinucleotide reduced  (cytosol)
   Genes: NP_214982 and NP_218063 and NP_218080

557. coa c+fad c+nad c+doscoa c→accoa c+fadh2 c+nadh c+eiscoa c (FAD_4__cytop)
   fad c Flavin adenine dinucleotide oxidized + nad c Nicotinamide adenine dinucleotide + doscoa c Docosanoyl-CoA + coa c Coenzyme A -> accoa c Acetyl-CoA + nadh c Nicotinamide adenine dinucleotide - reduced + eiscoa c 1-eicosanoyl-CoA + fadh2 c Flavin adenine dinucleotide reduced  (cytosol)
   Genes: NP_214982 and NP_218063 and NP_218080

558. nadh c+diact c→nad c+actn R c (ACTD_1__cytop)
   diact_c_Diacetyl C4H6O2 + nadh c Nicotinamide adenine dinucleotide - reduced -> actn R c R Acetoin C4H8O2 + nad c Nicotinamide adenine dinucleotide  (cytosol)
   Genes: NP_217373 or NP_217601 or NP_215442 or NP_218047 or NP_215201 or YP_177905 or NP_215283 or NP_216457 or NP_218065 or NP_218076 or NP_218066 or NP_214662 or NP_217266 or NP_216518

559. nadp c+actn R c→h c+nadph c+diact c (ACTDa__cytop)
   actn R c R Acetoin C4H8O2 + nadp c Nicotinamide adenine dinucleotide phosphate -> diact_c_Diacetyl C4H6O2 + h c H+ + nadph c Nicotinamide adenine dinucleotide phosphate - reduced  (cytosol)
   Genes: NP_216457 or NP_217373 or NP_215442 or NP_218047 or NP_215201 or NP_218065 or NP_218076 or YP_177905 or NP_215761 or NP_215283 or NP_217266 or NP_216518

560. h c+nadph c+o3xodecacp c→nadp c+h3decacp c (ODEC1__cytop)
   o3xodecacp c 3-oxo-decanoyl-[acp] + h c H+ + nadph c Nicotinamide adenine dinucleotide phosphate - reduced -> h3decacp c (3R)-3-hydroxydecanoyl-[acp] + nadp c Nicotinamide adenine dinucleotide phosphate  (cytosol)
   Genes: NP_217373 or NP_217601 or NP_215442 or NP_218047 or NP_215201 or YP_177905 or NP_215283 or NP_216457 or NP_218065 or NP_218076 or NP_218066 or NP_214662 or NP_217266 or NP_216518

561. etoh c+nadp c⇌acald c+h c+nadph c (ALCD2y__cytop), EC 1.1.1.71, 1.1.1.1, 1.1.1.2, 1.1.1.21, 1.1.1.184
   etoh c Ethanol + nadp c Nicotinamide adenine dinucleotide phosphate <-> acald c Acetaldehyde + h c H+ + nadph c Nicotinamide adenine dinucleotide phosphate - reduced  (cytosol)
   Genes: NP_217487

562. acald c+h c+nadh c⇌etoh c+nad c (ALCD2ir__cytop), EC 1.1.1.71, 1.1.1.1
   acald c Acetaldehyde + h c H+ + nadh c Nicotinamide adenine dinucleotide - reduced <-> etoh c Ethanol + nad c Nicotinamide adenine dinucleotide  (cytosol)
   Genes: YP_177754 or YP_177699 or NP_217561 or NP_216378 or NP_217602 or NP_216046

563. dscl c+nad c→h c+nadh c+scl c (SHCHD2__cytop), EC 1.3.1.76
   nad c Nicotinamide adenine dinucleotide + dscl c Dihydrosirohydrochlorin -> h c H+ + nadh c Nicotinamide adenine dinucleotide - reduced + scl c Sirohydrochlorin  (cytosol)
   Genes: NP_215025

564. atp c+h c+co1dam c→pppi c+adcobdam c (CYRDAAT__cytop), EC 2.5.1.17
   co1dam c Cob(I)yrinate a,c diamide + h c H+ + atp c ATP C10H12N5O13P3 -> pppi c Inorganic triphosphate + adcobdam c Adenosyl cobyrinate diamide  (cytosol)
   Genes: YP_177908 or NP_215830

565. 4.0atp c+4.0gln L c+4.0h2o c+adcobdam c→4.0adp c+4.0glu L c+4.0h c+4.0pi c+adcobhex c (ADCYRS__cytop), EC 6.3.5.10
   4 atp c ATP C10H12N5O13P3 + 4 h2o c H2O H2O + adcobdam c Adenosyl cobyrinate diamide + 4 gln L c L-Glutamine -> 4 pi c Phosphate + 4 adp c ADP C10H12N5O10P2 + 4 h c H+ + 4 glu L c L-Glutamate + adcobhex c Adenosyl-cobyric acid  (cytosol)
   Genes: YP_177703 and NP_218230

566. atp c+adcobhex c+applp c→adocbip c+adp c+h c+pi c (ADCPS2__cytop), EC 6.3.1.10
   applp c D-1-Aminopropan-2-ol O-phosphate + adcobhex c Adenosyl-cobyric acid + atp c ATP C10H12N5O13P3 -> pi c Phosphate + adp c ADP C10H12N5O10P2 + h c H+ + adocbip c Adenosyl cobinamide phosphate  (cytosol)
   Genes: NP_216752 or NP_214768

567. adp c+atp c+4.0h c→ppi c+p1p3b5adtp c (AP3S__cytop)
   adp c ADP C10H12N5O10P2 + 4 h c H+ + atp c ATP C10H12N5O13P3 -> p1p3b5adtp c P1,P3-Bis(5-adenosyl) triphosphate + ppi c Diphosphate  (cytosol)
   Genes: NP_218115

568. acACP c+h c+malACP c→ACP c+actACP c+co2 c (KAS14__cytop), EC 2.3.1.180, 2.3.1.179, 2.3.1.86, 2.3.1.85, 2.3.1.41
   h c H+ + malACP c Malonyl-[acyl-carrier protein] + acACP c Acetyl-ACP -> actACP c Acetoacetyl-ACP + co2 c CO2 CO2 + ACP c Acyl carrier protein  (cytosol)
   Genes: NP_215696

569. amp c+h c+meroacidcyc2ACP c→ACP c+meroacidcyc2AMP c (FAMPL1__cytop)
   amp c AMP C10H12N5O7P + meroacidcyc2ACP c Cyclopropanated alpha meroacid ACP (2 cyclopropane rings) + h c H+ -> ACP c Acyl carrier protein + meroacidcyc2AMP c Cyclopropanated alpha meroacid AMP (2 cyclopropane rings)  (cytosol)
   Genes: NP_218318

570. 2.0h2o c+chexccoa c+meroacidcyc2AMP c→amp c+co2 c+coa c+2.0h c+mycolate c (MYCON1__cytop)
   chexccoa c Carboxy hexacosanoyl-CoA + 2 h2o c H2O H2O + meroacidcyc2AMP c Cyclopropanated alpha meroacid AMP (2 cyclopropane rings) -> amp c AMP C10H12N5O7P + 2 h c H+ + mycolate c Mycolate (2 cyclopropanated rings) + co2 c CO2 CO2 + coa c Coenzyme A  (cytosol)
   Genes: NP_218317

571. coa c+fad c+nad c+dodcoa c→accoa c+fadh2 c+nadh c+decoa c (FAD_9__cytop)
   dodcoa c Dodecanoyl-CoA + fad c Flavin adenine dinucleotide oxidized + nad c Nicotinamide adenine dinucleotide + coa c Coenzyme A -> accoa c Acetyl-CoA + nadh c Nicotinamide adenine dinucleotide - reduced + fadh2 c Flavin adenine dinucleotide reduced + decoa c 1-decanoyl-CoA  (cytosol)
   Genes: NP_214982 and NP_218063 and NP_218080

572. nad c+2hb c⇌2obut c+h c+nadh c (2HBO__cytop), EC 1.1.1.27
   2hb c 2 Hydroxybutyrate C4H7O3 + nad c Nicotinamide adenine dinucleotide <-> h c H+ + nadh c Nicotinamide adenine dinucleotide - reduced + 2obut c 2-Oxobutanoate  (cytosol)
   Genes: NP_216767 or NP_214675

573. 2obut c+h c+pyr c→2ahbut c+co2 c (ACHBS__cytop), EC 2.2.1.6
   h c H+ + 2obut c 2-Oxobutanoate + pyr c Pyruvate -> co2 c CO2 CO2 + 2ahbut c (S)-2-Aceto-2-hydroxybutanoate  (cytosol)
   Genes: (NP_217987 and NP_217518) or YP_177917

574. h2o c+suchms c⇌2obut c+h c+nh4 c+succ c (SHSL4r__cytop), EC 2.5.1.48, 4.2.99.9
   suchms c O-Succinyl-L-homoserine + h2o c H2O H2O <-> h c H+ + 2obut c 2-Oxobutanoate + succ c Succinate + nh4 c Ammonium  (cytosol)
   Genes: NP_214905 and NP_215595

575. h c+nadh c+xoldioloneh c→nad c+xoltriol c (AKR1C42__cytop), EC 1.1.1.50
   h c H+ + nadh c Nicotinamide adenine dinucleotide - reduced + xoldioloneh c 7alpha,12alpha-Dihydroxy-5beta-cholestan-3-one -> xoltriol c 3alpha,7alpha,12alpha-Trihydroxy-5beta-cholestane + nad c Nicotinamide adenine dinucleotide  (cytosol)
   Genes: NP_217487

576. nad c+3hdec4coa c→h c+nadh c+3odec4coa c (HACD33i__cytop)
   nad c Nicotinamide adenine dinucleotide + 3hdec4coa c 3 Hydroxy 4Z decenoyl CoA -> h c H+ + nadh c Nicotinamide adenine dinucleotide - reduced + 3odec4coa c 3 oxo 4Z decenoyl CoA  (cytosol)
   Genes: NP_216457 or NP_215283 or NP_216518

577. h c+nadph c+o2 c+nifedipine c→h2o c+nadp c+hnifedipine c (P4503A4__cytop)
   h c H+ + nadph c Nicotinamide adenine dinucleotide phosphate - reduced + nifedipine c Nifedipine c + o2 c O2 O2 -> hnifedipine c Hnifedipine c + nadp c Nicotinamide adenine dinucleotide phosphate + h2o c H2O H2O  (cytosol)
   Genes: NP_218202 or YP_177807 or NP_214841

578. h c+nadph c+estrone c⇌nadp c+estradiol c (HSD17B1__cytop), EC 1.1.1.51, 1.1.1.62
   h c H+ + nadph c Nicotinamide adenine dinucleotide phosphate - reduced + estrone c Estrone cytosol <-> nadp c Nicotinamide adenine dinucleotide phosphate + estradiol c Estradiol c  (cytosol)
   Genes: NP_216457 or NP_217373 or NP_215201 or NP_218065 or NP_218076 or NP_215283 or NP_214662 or NP_217266 or NP_216518

579. h c+pmtcoa c+tres c→coa c+sl659 c (PAPA2__cytop)
   h c H+ + pmtcoa c Palmitoyl-CoA (n-C16:0CoA) + tres c Trehalose 2 sulfate -> sl659 c SL659 + coa c Coenzyme A  (cytosol)
   Genes: YP_178020

580. atp c+coa c+octa c→amp c+occoa c+ppi c (FACOAL80__cytop), EC 6.2.1.3
   octa c Octanoate (n-C8:0) + atp c ATP C10H12N5O13P3 + coa c Coenzyme A -> amp c AMP C10H12N5O7P + occoa c Octanoyl-CoA (n-C8:0CoA) + ppi c Diphosphate  (cytosol)
   Genes: NP_218343 or NP_215701 or NP_217106 or NP_214613 or NP_216045

581. coa c+nad c+ppal c→h c+nadh c+ppcoa c (MMSAD2__cytop), EC 1.2.1.87
   nad c Nicotinamide adenine dinucleotide + ppal c Propanal + coa c Coenzyme A -> h c H+ + nadh c Nicotinamide adenine dinucleotide - reduced + ppcoa c Propanoyl-CoA  (cytosol)
   Genes: NP_215267 or NP_218052

582. 3.0h c+hdca c+malcoa c+2.0nadph c→co2 c+coa c+h2o c+2.0nadp c+ocdca c (FAS180__cytop), EC 2.3.1.85
   3 h c H+ + 2 nadph c Nicotinamide adenine dinucleotide phosphate - reduced + hdca c Hexadecanoate (n-C16:0) + malcoa c Malonyl CoA C24H33N7O19P3S -> co2 c CO2 CO2 + 2 nadp c Nicotinamide adenine dinucleotide phosphate + ocdca c Octadecanoate (n-C18:0) + h2o c H2O H2O + coa c Coenzyme A  (cytosol)
   Genes: NP_215866 and NP_217463 and NP_216000 and NP_217040

583. coa c+2mbdhl c⇌2mbcoa c+dhlam c (BKDC1__cytop)
   2mbdhl c S-(2-Methylbutanoyl)-dihydrolipoamide + coa c Coenzyme A <-> 2mbcoa c 2-Methylbutanoyl-CoA + dhlam_c_Dihydrolipoamide C8H17NOS2  (cytosol)
   Genes: NP_217011

584. nad c+dhlam c→h c+nadh c+lpam c (PDHcr__cytop), EC 1.8.1.4
   dhlam_c_Dihydrolipoamide C8H17NOS2 + nad c Nicotinamide adenine dinucleotide -> h c H+ + nadh c Nicotinamide adenine dinucleotide - reduced + lpam_c_Lipoamide C8H15NOS2  (cytosol)
   Genes: NP_215358 or NP_214976

585. h c+nadph c+o2 c+d4one c→h2o c+nadp c+hxbut c (BVMO4__cytop)
   h c H+ + nadph c Nicotinamide adenine dinucleotide phosphate - reduced + d4one c 4 Decanone + o2 c O2 O2 -> nadp c Nicotinamide adenine dinucleotide phosphate + h2o c H2O H2O + hxbut c Hexyl butirate  (cytosol)
   Genes: NP_215909 or NP_215079 or NP_217599 or NP_218371

586. h c+malACP c+malcoame c→co2 c+coa c+ogmeACP c (OGMEACPS__cytop)
   h c H+ + malACP c Malonyl-[acyl-carrier protein] + malcoame c Malonyl-CoA methyl ester -> co2 c CO2 CO2 + ogmeACP c 3-Oxo-glutaryl-[acyl-carrier protein] methyl ester + coa c Coenzyme A  (cytosol)
   Genes: NP_215696

587. atp c+coa c+hdcea c→amp c+hdcoa c+ppi c (FACOAL161__cytop)
   hdcea c Hexadecenoate (n-C16:1) + atp c ATP C10H12N5O13P3 + coa c Coenzyme A -> amp c AMP C10H12N5O7P + ppi c Diphosphate + hdcoa c Hexadecenoyl-CoA (n-C16:1CoA)  (cytosol)
   Genes: NP_214918 or NP_214728 or NP_218023 or NP_216037 or NP_218318 or NP_217106 or NP_216266 or NP_218343 or NP_215367 or NP_215574 or NP_218078 or NP_217464 or NP_214613 or NP_217466 or NP_217446 or NP_217021 or NP_214633 or NP_215722 or NP_215701 or NP_218030 or NP_215709 or YP_177983 or NP_214784 or NP_216045 or NP_216066 or NP_216703 or NP_216441 or YP_177686 or NP_215065 or NP_214680 or NP_217457 or NP_215943 or NP_217605

588. coa c+fad c+nad c+hexcoa c→accoa c+fadh2 c+nadh c+butcoa c (FAD_12__cytop)
   hexcoa c Hexacosanoyl-CoA + fad c Flavin adenine dinucleotide oxidized + nad c Nicotinamide adenine dinucleotide + coa c Coenzyme A -> accoa c Acetyl-CoA + nadh c Nicotinamide adenine dinucleotide - reduced + butcoa c Butanoyl-CoA + fadh2 c Flavin adenine dinucleotide reduced  (cytosol)
   Genes: NP_214982 and NP_218063 and NP_218080

589. h c+nadh c+mmtsa c⇌nad c+hibut c (HACDH__cytop)
   h c H+ + nadh c Nicotinamide adenine dinucleotide - reduced + mmtsa c (S)-Methylmalonate semialdehyde <-> nad c Nicotinamide adenine dinucleotide + hibut c S-3-hydroxyisobutyrate  (cytosol)
   Genes: NP_217373 or NP_216518

590. 3hocoa c+nad c→3oocoa c+h c+nadh c (HACD3i__cytop), EC 1.1.1.211, 1.1.1.35
   nad c Nicotinamide adenine dinucleotide + 3hocoa c (S)-3-Hydroxyoctanoyl-CoA -> h c H+ + nadh c Nicotinamide adenine dinucleotide - reduced + 3oocoa c 3-Oxooctanoyl-CoA  (cytosol)
   Genes: NP_216457 or NP_215283 or NP_216518

591. btnso c+h c+nadh c→btn c+h2o c+nad c (BSORx__cytop)
   h c H+ + nadh c Nicotinamide adenine dinucleotide - reduced + btnso c D-biotin d-sulfoxide -> btn c Biotin + nad c Nicotinamide adenine dinucleotide + h2o c H2O H2O  (cytosol)
   Genes: NP_215379 or NP_217841 or NP_215958